Nucleotide Salvage Pathway in Burkholderia gladioli
Subsystem of Burkholderia.gladioli_18_model (LanCong07/maize), a genome-scale metabolic model of Burkholderia gladioli. It holds 23 reactions and 5 genes.
The model file names no subsystems; reactions are grouped by the subsystem or pathway that their identifiers have in BiGG, VMH, KEGG or MetaCyc, so a group may be only a fragment of its pathway.

reaction | equation | compartment | EC | gene rule | PMID
ADK1: Adenylate kinase | AMP + ATP <-> 2 ADP | cytosol | 2.7.4.3 | - | -
AP4AS: Ap4A synthetase | 2 ATP + H+ -> P1,P4-Bis(5'-adenosyl) tetraphosphate + Diphosphate | cytosol | 2.7.7 | bin1_SPAdes_re_assembly_contigs_fa_76 | -
AP4AH: Ap4A hydrolase | P1,P4-Bis(5'-adenosyl) tetraphosphate + H2O -> 2 ADP + 2 H+ | cytosol | 3.6.1.41 | - | -
DTMPK: DTMP kinase | ATP + DTMP <-> ADP + DTDP | cytosol | 2.7.4.12, 2.7.4.13, 2.7.4.9 | - | -
PYK6: RE2954 | DTDP + H+ + Phosphoenolpyruvate -> DTTP + Pyruvate | cytosol | - | bin1_SPAdes_re_assembly_contigs_fa_142 | -
GK1: Guanylate kinase (GMP:ATP) | ATP + GMP <-> ADP + GDP | cytosol | 2.7.4.8 | - | -
HXAND: Hypoxanthine dehydrogenase | H2O + Hypoxanthine + NAD+ -> H+ + NADH + Xanthine | cytosol | 1.17.1.4 | bin1_SPAdes_re_assembly_contigs_fa_123 | -
XAND: Xanthine dehydrogenase | H2O + NAD+ + Xanthine -> H+ + NADH + Urate | cytosol | 1.17.1.4 | bin1_SPAdes_re_assembly_contigs_fa_123 | -
NTD7: 5'-nucleotidase (AMP) | AMP + H2O -> Adenosine + Phosphate | cytosol | 3.1.3.5 | - | -
NTP3: Nucleoside-triphosphatase (GTP) | GTP + H2O -> GDP + H+ + Phosphate | cytosol | 3.6.1.15, 3.6.1.5, 3.6.5.1, 3.6.5.2, 3.6.5.3, 3.6.5.4, 3.6.5.5, 3.6.5.6 | bin1_SPAdes_re_assembly_contigs_fa_21 | -
PYK2: Pyruvate kinase(2) | H+ + Phosphoenolpyruvate + UDP -> Pyruvate + UTP | cytosol | 2.7.1.40 | bin1_SPAdes_re_assembly_contigs_fa_142 | -
PYK3: Pyruvate kinase(3) | GDP + H+ + Phosphoenolpyruvate -> GTP + Pyruvate | cytosol | 2.7.1.40 | bin1_SPAdes_re_assembly_contigs_fa_142 | -
RNDR1: Ribonucleoside-diphosphate reductase (ADP) | ADP + Reduced thioredoxin -> DADP + H2O + Oxidized thioredoxin | cytosol | 1.17.4.1 | bin1_SPAdes_re_assembly_contigs_fa_83 | -
RNDR2: Ribonucleoside-diphosphate reductase (GDP) | GDP + Reduced thioredoxin -> DGDP + H2O + Oxidized thioredoxin | cytosol | 1.17.4.1 | bin1_SPAdes_re_assembly_contigs_fa_83 | -
RNDR4: Ribonucleoside-diphosphate reductase (UDP) | Reduced thioredoxin + UDP -> DUDP + H2O + Oxidized thioredoxin | cytosol | 1.17.4.1 | bin1_SPAdes_re_assembly_contigs_fa_83 | -
URIDK2r: Uridylate kinase (dUMP) | ATP + DUMP <-> ADP + DUDP | cytosol | 2.7.4.13, 2.7.4.4, 2.7.4.9 | - | -
RNTR1: Ribonucleoside triphosphate reductase  ATP | ATP + Reduced thioredoxin -> DATP + H2O + Oxidized thioredoxin | cytosol | 1.17.4.2 | - | -
UMPK: UMP kinase | ATP + UMP <-> ADP + UDP | cytosol | 2.7.4.14, 2.7.4.22, 2.7.4.4 | - | -
NDPK7: Nucleoside-diphosphate kinase (ATP:dCDP) | ATP + DCDP <-> ADP + DCTP | cytosol | 2.7.4.6 | - | -
NTP5: Nucleoside-triphosphatase (CTP) | CTP + H2O -> CDP + H+ + Phosphate | cytosol | 3.6.1.15, 3.6.1.5 | - | -
PYK4: Pyruvate kinase(4) | CDP + H+ + Phosphoenolpyruvate -> CTP + Pyruvate | cytosol | 2.7.1.40 | bin1_SPAdes_re_assembly_contigs_fa_142 | -
RNTR3: Ribonucleoside triphosphate reductase  CTP | CTP + Reduced thioredoxin -> DCTP + H2O + Oxidized thioredoxin | cytosol | 1.17.4.2 | - | -
RNDR3: Ribonucleoside-diphosphate reductase (CDP) | CDP + Reduced thioredoxin -> DCDP + H2O + Oxidized thioredoxin | cytosol | 1.17.4.1 | bin1_SPAdes_re_assembly_contigs_fa_83 | -

Genes: bin1_SPAdes_re_assembly_contigs_fa_76, bin1_SPAdes_re_assembly_contigs_fa_123, bin1_SPAdes_re_assembly_contigs_fa_21, bin1_SPAdes_re_assembly_contigs_fa_142, bin1_SPAdes_re_assembly_contigs_fa_83